Path2Models BMID000000140594: Ethylbenzene degradation
Organism: Mycobacterium sp. (strain JDM601)
1 reaction and 1 gene.
The model assigns no subsystems; reactions are grouped by the KEGG pathway of their KEGG reaction, so a group may be only a fragment of its pathway. Arrows are two-way because the pipeline did not curate directions.

- CoA + 3-oxo-3-phenylpropionyl-CoA <-> acetyl-CoA(4-) + benzoyl-CoA in the intracellular. R05506 (EC 2.3.1.-, 2.3.1.16), encoded by MetaCyc_GHLX_3537_MONOMER.